Biosynthesis of secondary metabolites - Thalassotalea fonticola (part 2 of 2)
KEGG pathway tft01110
Organism: Thalassotalea fonticola (Prokaryotes > Bacteria > other Gammaproteobacteria > Thalassotalea)
The steps and any description are KEGG's general ones. This genome's genes are matched to them by orthology.
Only part of this genome's gene assignments is listed here.

Further reactions
L-Serine <=> O-Acetyl-L-serine. L-Serine + Acetyl-CoA <=> O-Acetyl-L-serine + CoA (R00586, EC 2.3.1.30). Catalysed by serine O-acetyltransferase: cysE (RI844_18770).
L-Glutamine <=> Carbamoyl phosphate. 2 ATP + L-Glutamine + HCO3- + H2O <=> 2 ADP + Orthophosphate + L-Glutamate + Carbamoyl phosphate (R00575, EC 6.3.5.5). Catalysed by carbamoyl-phosphate synthase large subunit: carB (RI844_01300); carbamoyl-phosphate synthase small subunit: carA (RI844_01295).
N-(L-Arginino)succinate <=> L-Arginine. N-(L-Arginino)succinate <=> Fumarate + L-Arginine (R01086, EC 4.3.2.1). Catalysed by argininosuccinate lyase / amino-acid N-acetyltransferase: argH (RI844_12510).
3-Methyl-2-oxobutanoic acid <=> 2-Dehydropantoate. 5,10-Methylenetetrahydrofolate + 3-Methyl-2-oxobutanoic acid + H2O <=> Tetrahydrofolate + 2-Dehydropantoate (R01226, EC 2.1.2.11). Catalysed by 3-methyl-2-oxobutanoate hydroxymethyltransferase: panB (RI844_11330).
L-Aspartate <=> beta-Alanine. L-Aspartate <=> beta-Alanine + CO2 (R00489, EC 4.1.1.11). Catalysed by aspartate 1-decarboxylase: panP (RI844_11340).
(R)-Pantoate + beta-Alanine <=> Pantothenate. ATP + (R)-Pantoate + beta-Alanine <=> AMP + Diphosphate + Pantothenate (R02473, EC 6.3.2.1). Catalysed by pantoate--beta-alanine ligase: panC (RI844_11335).
Siroheme <=> 12,18-Didecarboxysiroheme. Siroheme <=> 12,18-Didecarboxysiroheme + 2 CO2 (R12000, EC 4.1.1.111). Catalysed by siroheme decarboxylase: RI844_12115.
L-Arogenate <=> L-Phenylalanine. L-Arogenate <=> L-Phenylalanine + H2O + CO2 (R00691, EC 4.2.1.51). Catalysed by chorismate mutase / prephenate dehydratase: RI844_19160.
L-Glutamate + L-Cysteine => gamma-L-Glutamyl-L-cysteine. ATP + L-Glutamate + L-Cysteine <=> ADP + Orthophosphate + gamma-L-Glutamyl-L-cysteine (R00894, EC 6.3.2.2). Catalysed by glutamate---cysteine ligase: gshA (RI844_07690).
trans,trans-Farnesyl diphosphate <=> all-trans-Octaprenyl diphosphate. trans,trans-Farnesyl diphosphate + 5 Isopentenyl diphosphate <=> all-trans-Octaprenyl diphosphate + 5 Diphosphate (R09248, EC 2.5.1.90). Catalysed by octaprenyl-diphosphate synthase: ispB (RI844_17700).
Acyl-carrier protein + Malonyl-CoA <=> Malonyl-[acyl-carrier protein]. Malonyl-CoA + Acyl-carrier protein <=> CoA + Malonyl-[acyl-carrier protein] (R01626, EC 2.3.1.39). Catalysed by [acyl-carrier-protein] S-malonyltransferase: fabD (RI844_01645).
Acetyl-CoA <=> Malonyl-CoA. ATP + Acetyl-CoA + HCO3- <=> ADP + Orthophosphate + Malonyl-CoA (R00742, EC 6.4.1.2). Catalysed by acetyl-CoA carboxylase, biotin carboxylase subunit: accC (RI844_16700); acetyl-CoA carboxylase carboxyl transferase subunit beta: accD (RI844_19860); acetyl-CoA carboxylase biotin carboxyl carrier protein: accB (RI844_16705).
Acetaldehyde <=> Acetate. Acetaldehyde + NAD+ + H2O <=> Acetate + NADH + H+ (R00710, EC 1.2.1.3). Catalysed by aldehyde dehydrogenase (NAD+): RI844_15275.
Acetate <=> Acetyl-CoA. ATP + Acetate + CoA <=> AMP + Diphosphate + Acetyl-CoA (R00235, EC 6.2.1.1). Catalysed by acetyl-CoA synthetase: acs (RI844_13310), acs (RI844_19120).
Propanoyl-CoA + Acetyl-CoA <=> 2-Methylacetoacetyl-CoA. Propanoyl-CoA + Acetyl-CoA <=> CoA + 2-Methylacetoacetyl-CoA (R00927, EC 2.3.1.16). Catalysed by acetyl-CoA acyltransferase: fadA, fadI.
cis-beta-D-Glucosyl-2-hydroxycinnamate <=> cis-2-Hydroxycinnamate. cis-beta-D-Glucosyl-2-hydroxycinnamate + H2O <=> cis-2-Hydroxycinnamate + D-Glucose (R04998, EC 3.2.1.21). Catalysed by beta-glucosidase: RI844_09430, RI844_17040; beta-glucosidase: RI844_18155.
Malonyl-CoA <=> Dodecanoyl-[acyl-carrier protein]. Malonyl-CoA + Acetyl-CoA <=> Dodecanoyl-[acyl-carrier protein] (R11671). Catalysed by 3-oxoacyl-[acyl-carrier protein] reductase: RI844_01095; [acyl-carrier-protein] S-malonyltransferase: fabD.
L-Aspartate <=> Oxaloacetate. L-Aspartate + 2-Oxoglutarate <=> Oxaloacetate + L-Glutamate (R00355, EC 2.6.1.1). Catalysed by aspartate aminotransferase: RI844_11845.
Oxaloacetate <=> Phosphoenolpyruvate. ATP + Oxaloacetate <=> ADP + Phosphoenolpyruvate + CO2 (R00341, EC 4.1.1.49). Catalysed by phosphoenolpyruvate carboxykinase (ATP): pckA (RI844_15030).
Pyruvate <=> Phosphoenolpyruvate. ATP + Pyruvate + H2O <=> AMP + Phosphoenolpyruvate + Orthophosphate (R00199, EC 2.7.9.2). Catalysed by pyruvate, water dikinase: ppsA (RI844_03585).
Pyruvate <=> Phosphoenolpyruvate. ATP + Pyruvate <=> ADP + Phosphoenolpyruvate (R00200, EC 2.7.1.40). Catalysed by pyruvate kinase: pyk (RI844_04180).
Pyruvate <=> Acetyl-CoA. Pyruvate + CoA + NAD+ <=> Acetyl-CoA + CO2 + NADH + H+ (R00209, EC 1.2.1.104). Catalysed by pyruvate dehydrogenase E1 component: aceE (RI844_10465); dihydrolipoyl dehydrogenase: lpdA; pyruvate dehydrogenase E2 component (dihydrolipoyllysine-residue acetyltransferase): aceF (RI844_10460).
L-Tyrosine <=> 3-(4-Hydroxyphenyl)pyruvate. L-Tyrosine + 2-Oxoglutarate <=> 3-(4-Hydroxyphenyl)pyruvate + L-Glutamate (R00734, EC 2.6.1.1, 2.6.1.9). Catalysed by aspartate aminotransferase: RI844_11845; histidinol-phosphate aminotransferase: hisC.
Dimethylallyl diphosphate <=> tRNA containing 6-isopentenyladenosine. Dimethylallyl diphosphate + tRNA adenine <=> Diphosphate + tRNA containing 6-isopentenyladenosine (R01122, EC 2.5.1.75). Catalysed by tRNA dimethylallyltransferase: miaA (RI844_15155).
Dimethylallyl diphosphate <=> 1-Hydroxy-2-methyl-2-butenyl 4-diphosphate. Dimethylallyl diphosphate + 2 Oxidized ferredoxin + H2O <=> 1-Hydroxy-2-methyl-2-butenyl 4-diphosphate + 2 Reduced ferredoxin + 2 H+ (R08210, EC 1.17.7.4). Catalysed by 4-hydroxy-3-methylbut-2-en-1-yl diphosphate reductase: ispH.
2-Oxoglutarate <=> Succinyl-CoA. 2-Oxoglutarate + CoA + NAD+ <=> Succinyl-CoA + CO2 + NADH + H+ (R08549, EC 1.2.1.105). Catalysed by dihydrolipoyl dehydrogenase: lpdA; 2-oxoglutarate dehydrogenase E2 component (dihydrolipoamide succinyltransferase): odhB (RI844_02375).
L-Glutamate <=> 2-Oxoglutarate. 2 L-Glutamate + NADP+ <=> L-Glutamine + 2-Oxoglutarate + NADPH + H+ (R00114, EC 1.4.1.13). Catalysed by glutamate synthase (NADPH) large chain: gltB (RI844_17550).
L-Glutamate <=> L-Glutamyl 5-phosphate. ATP + L-Glutamate <=> ADP + L-Glutamyl 5-phosphate (R00239, EC 2.7.2.11). Catalysed by glutamate 5-kinase: proB (RI844_13080).
L-Glutamate <=> N-Acetyl-L-glutamate. Acetyl-CoA + L-Glutamate <=> CoA + N-Acetyl-L-glutamate (R00259, EC 2.3.1.1). Catalysed by argininosuccinate lyase / amino-acid N-acetyltransferase: argH.
N-Acetyl-L-glutamate <=> N-Acetyl-L-glutamate 5-phosphate. ATP + N-Acetyl-L-glutamate <=> ADP + N-Acetyl-L-glutamate 5-phosphate (R02649, EC 2.7.2.8). Catalysed by acetylglutamate kinase: argB (RI844_12525).
Uroporphyrinogen I <=> Coproporphyrinogen I. Uroporphyrinogen I <=> Coproporphyrinogen I + 4 CO2 (R04972, EC 4.1.1.37). Catalysed by uroporphyrinogen decarboxylase: hemE.
Heme <=> Heme O. Heme + H2O + trans,trans-Farnesyl diphosphate <=> Heme O + Diphosphate (R07411, EC 2.5.1.141). Catalysed by heme o synthase: cyoE (RI844_04020), cyoE (RI844_15655).
3-Phospho-D-glycerate <=> 3-Phosphonooxypyruvate. 3-Phospho-D-glycerate + NAD+ <=> 3-Phosphonooxypyruvate + NADH + H+ (R01513, EC 1.1.1.95). Catalysed by D-3-phosphoglycerate dehydrogenase / 2-oxoglutarate reductase: serA (RI844_08565).
L-Serine <=> O-Phospho-L-serine. O-Phospho-L-serine + H2O <=> L-Serine + Orthophosphate (R00582, EC 3.1.3.3). Catalysed by phosphoserine phosphatase: serB (RI844_07830).
O-Phospho-L-serine <=> 3-Phosphonooxypyruvate. O-Phospho-L-serine + 2-Oxoglutarate <=> 3-Phosphonooxypyruvate + L-Glutamate (R04173, EC 2.6.1.52). Catalysed by phosphoserine aminotransferase: serC (RI844_01545).
L-Homocysteine <=> L-Methionine. 5-Methyltetrahydrofolate + L-Homocysteine <=> Tetrahydrofolate + L-Methionine (R00946, EC 2.1.1.13). Catalysed by 5-methyltetrahydrofolate--homocysteine methyltransferase: metH (RI844_18645).
2-(2'-Methylthio)ethylmalic acid <=> 3-(2'-Methylthio)ethylmalic acid (R08620, EC 4.2.1.170). Catalysed by 3-isopropylmalate/(R)-2-methylmalate dehydratase large subunit: leuC.
L-Homocysteine <=> L-Methionine. 5-Methyltetrahydropteroyltri-L-glutamate + L-Homocysteine <=> Tetrahydropteroyltri-L-glutamate + L-Methionine (R04405, EC 2.1.1.14). Catalysed by 5-methyltetrahydropteroyltriglutamate--homocysteine methyltransferase: metE (RI844_12710).
D-Glycerate <=> 2-Phospho-D-glycerate. D-Glycerate + ATP <=> 2-Phospho-D-glycerate + ADP (R08572, EC 2.7.1.165). Catalysed by glycerate 2-kinase: RI844_15000.
2-Phospho-D-glycerate <=> Phosphoenolpyruvate. 2-Phospho-D-glycerate <=> Phosphoenolpyruvate + H2O (R00658, EC 4.2.1.11). Catalysed by enolase 1/2/3: eno (RI844_18575).
2-Phospho-D-glycerate <=> 3-Phospho-D-glycerate (R01518, EC 5.4.2.12). Catalysed by 2,3-bisphosphoglycerate-independent phosphoglycerate mutase: gpmI (RI844_14935).
Ammonia <=> L-Glutamine. L-Glutamine + H2O <=> L-Glutamate + Ammonia (R00256, EC 6.3.5.5). Catalysed by carbamoyl-phosphate synthase large subunit: carB; carbamoyl-phosphate synthase small subunit: carA.
L-Proline <=> (S)-1-Pyrroline-5-carboxylate. L-Proline + NAD+ <=> (S)-1-Pyrroline-5-carboxylate + NADH + H+ (R01248, EC 1.5.1.2). Catalysed by pyrroline-5-carboxylate reductase: proC (RI844_08720).
L-Proline <=> (S)-1-Pyrroline-5-carboxylate. L-Proline + NADP+ <=> (S)-1-Pyrroline-5-carboxylate + NADPH + H+ (R01251, EC 1.5.1.2). Catalysed by pyrroline-5-carboxylate reductase: proC.
L-Proline <=> (S)-1-Pyrroline-5-carboxylate. L-Proline + Quinone <=> (S)-1-Pyrroline-5-carboxylate + Hydroquinone (R01253, EC 1.5.5.2). Catalysed by RHH-type transcriptional regulator, proline utilization regulon repressor / proline dehydrogenase / delta 1-pyrroline-5-carboxylate dehydrogenase: putA (RI844_10270).
Links D-Glyceraldehyde and D-Glycerate. D-Glyceraldehyde + NAD+ + H2O <=> D-Glycerate + NADH + H+ (R01752, EC 1.2.1.3). Catalysed by aldehyde dehydrogenase (NAD+): RI844_15275.
CDP-diacylglycerol <=> Phosphatidylserine. CDP-diacylglycerol + L-Serine <=> CMP + Phosphatidylserine (R01800, EC 2.7.8.8). Catalysed by CDP-diacylglycerol---serine O-phosphatidyltransferase: pssA (RI844_11380).
Phosphatidylserine <=> Phosphatidylethanolamine. Phosphatidylserine <=> Phosphatidylethanolamine + CO2 (R02055, EC 4.1.1.65). Catalysed by phosphatidylserine decarboxylase: asd (RI844_15110).
ADP <=> ATP. ATP + NDP <=> ADP + Nucleoside triphosphate (R00331, EC 2.7.4.6). Catalysed by nucleoside-diphosphate kinase: ndk (RI844_17945).
N-Acetyl-L-glutamate 5-semialdehyde <=> N-Acetyl-L-glutamate 5-phosphate. N-Acetyl-L-glutamate 5-semialdehyde + Orthophosphate + NADP+ <=> N-Acetyl-L-glutamate 5-phosphate + NADPH + H+ (R03443, EC 1.2.1.38). Catalysed by N-acetyl-gamma-glutamyl-phosphate reductase: argC (RI844_12530).
sn-Glycerol 3-phosphate <=> Glycerone phosphate. sn-Glycerol 3-phosphate + NAD+ <=> Glycerone phosphate + NADH + H+ (R00842, EC 1.1.1.94). Catalysed by glycerol-3-phosphate dehydrogenase (NAD(P)+): gpsA (RI844_14955).
sn-Glycerol 3-phosphate <=> Glycerone phosphate. sn-Glycerol 3-phosphate + NADP+ <=> Glycerone phosphate + NADPH + H+ (R00844, EC 1.1.1.94). Catalysed by glycerol-3-phosphate dehydrogenase (NAD(P)+): gpsA.
sn-Glycerol 3-phosphate <=> 1-Acyl-sn-glycerol 3-phosphate. sn-Glycerol 3-phosphate + Acyl-CoA <=> 1-Acyl-sn-glycerol 3-phosphate + CoA (R00851, EC 2.3.1.15). Catalysed by glycerol-3-phosphate O-acyltransferase: plsB (RI844_15895).
sn-Glycerol 3-phosphate <=> 1-Acyl-sn-glycerol 3-phosphate. Acyl phosphate + sn-Glycerol 3-phosphate <=> 1-Acyl-sn-glycerol 3-phosphate + Orthophosphate (R12241, EC 2.3.1.275). Catalysed by acyl phosphate:glycerol-3-phosphate acyltransferase: plsY (RI844_09255).
D-Ribulose 5-phosphate <=> D-Xylulose 5-phosphate (R01529, EC 5.1.3.1). Catalysed by ribulose-phosphate 3-epimerase: rpe (RI844_15560).
2-Polyprenyl-6-methoxyphenol <=> 2-Polyprenyl-6-methoxy-1,4-benzoquinone. 2-Polyprenyl-6-methoxyphenol + Oxygen <=> 2-Polyprenyl-6-methoxy-1,4-benzoquinone + H2O (R08773, EC 1.14.13.-). Catalysed by 2-octaprenyl-6-methoxyphenol hydroxylase: ubiH.
2-Polyprenyl-6-methoxy-1,4-benzoquinone <=> 2-Polyprenyl-3-methyl-6-methoxy-1,4-benzoquinone. 2-Polyprenyl-6-methoxy-1,4-benzoquinone + S-Adenosyl-L-methionine <=> 2-Polyprenyl-3-methyl-6-methoxy-1,4-benzoquinone + S-Adenosyl-L-homocysteine (R08774). Catalysed by demethylmenaquinone methyltransferase / 2-methoxy-6-polyprenyl-1,4-benzoquinol methylase: ubiE.
D-Fructose 1,6-bisphosphate <=> Glycerone phosphate + D-Glyceraldehyde 3-phosphate (R01068, EC 4.1.2.13). Catalysed by fructose-bisphosphate aldolase, class II: fba (RI844_00165).
D-Glyceraldehyde 3-phosphate <=> Glycerone phosphate (R01015, EC 5.3.1.1). Catalysed by triosephosphate isomerase (TIM): tpiA (RI844_01350).
D-Glyceraldehyde 3-phosphate + D-Fructose 6-phosphate <=> D-Erythrose 4-phosphate + D-Xylulose 5-phosphate. D-Fructose 6-phosphate + D-Glyceraldehyde 3-phosphate <=> D-Erythrose 4-phosphate + D-Xylulose 5-phosphate (R01067, EC 2.2.1.1). Catalysed by transketolase: tkt (RI844_00180), tkt (RI844_10635).
D-Glyceraldehyde 3-phosphate + Sedoheptulose 7-phosphate <=> D-Xylulose 5-phosphate + D-Ribose 5-phosphate. Sedoheptulose 7-phosphate + D-Glyceraldehyde 3-phosphate <=> D-Ribose 5-phosphate + D-Xylulose 5-phosphate (R01641, EC 2.2.1.1). Catalysed by transketolase: tkt.
D-Ribose 5-phosphate <=> D-Ribulose 5-phosphate (R01056, EC 5.3.1.6). Catalysed by ribose 5-phosphate isomerase A: rpiA (RI844_08560).
D-Glyceraldehyde 3-phosphate + Sedoheptulose 7-phosphate <=> D-Erythrose 4-phosphate + D-Fructose 6-phosphate. Sedoheptulose 7-phosphate + D-Glyceraldehyde 3-phosphate <=> D-Erythrose 4-phosphate + D-Fructose 6-phosphate (R08575, EC 2.2.1.2). Catalysed by transaldolase: tal (RI844_12300), tal (RI844_18385).
2-Oxoadipate <=> Glutaryl-CoA. 2-Oxoadipate + CoA + NAD+ <=> Glutaryl-CoA + CO2 + NADH + H+ (R01933, EC 1.2.1.-). Catalysed by dihydrolipoyl dehydrogenase: lpdA; 2-oxoglutarate dehydrogenase E2 component (dihydrolipoamide succinyltransferase): odhB.
Indole <=> L-Tryptophan. L-Serine + Indole <=> L-Tryptophan + H2O (R00674, EC 4.2.1.20). Catalysed by tryptophan synthase alpha chain: trpA.
Agmatine <=> Putrescine. Agmatine + H2O <=> Putrescine + Urea (R01157, EC 3.5.3.11). Catalysed by agmatinase: speB (RI844_15235), RI844_15810.
Prephenate <=> 3-(4-Hydroxyphenyl)pyruvate. Prephenate + NAD+ <=> 3-(4-Hydroxyphenyl)pyruvate + CO2 + NADH + H+ (R01728, EC 1.3.1.12). Catalysed by chorismate mutase / prephenate dehydrogenase: tyrA.
D-Glucose 1-phosphate <=> alpha-D-Glucose 6-phosphate (R00959, EC 5.4.2.2). Catalysed by phosphoglucomutase: pgm (RI844_02965).
alpha-D-Glucose 6-phosphate <=> beta-D-Glucose 6-phosphate (R02739, EC 5.3.1.9). Catalysed by glucose-6-phosphate isomerase: pgi (RI844_00520), pgi (RI844_10640), pgi (RI844_19525).
beta-D-Glucose 6-phosphate <=> D-Glucono-1,5-lactone 6-phosphate. beta-D-Glucose 6-phosphate + NADP+ <=> D-Glucono-1,5-lactone 6-phosphate + NADPH + H+ (R02736, EC 1.1.1.363, 1.1.1.49). Catalysed by glucose-6-phosphate 1-dehydrogenase: zwf (RI844_04170).
D-Glucono-1,5-lactone 6-phosphate <=> 6-Phospho-D-gluconate. D-Glucono-1,5-lactone 6-phosphate + H2O <=> 6-Phospho-D-gluconate (R02035, EC 3.1.1.31). Catalysed by 6-phosphogluconolactonase: pgl (RI844_04165).
6-Phospho-D-gluconate <=> D-Ribulose 5-phosphate. 6-Phospho-D-gluconate + NADP+ <=> D-Ribulose 5-phosphate + CO2 + NADPH + H+ (R01528, EC 1.1.1.44). Catalysed by 6-phosphogluconate dehydrogenase: gndA (RI844_04135).
6-Phospho-D-gluconate <=> D-Ribulose 5-phosphate. 6-Phospho-D-gluconate + NAD+ <=> D-Ribulose 5-phosphate + CO2 + NADH + H+ (R10221, EC 1.1.1.343). Catalysed by 6-phosphogluconate dehydrogenase: gndA.
beta-D-Glucose 6-phosphate <=> D-Glucono-1,5-lactone 6-phosphate. beta-D-Glucose 6-phosphate + NAD+ <=> D-Glucono-1,5-lactone 6-phosphate + NADH + H+ (R10907, EC 1.1.1.363). Catalysed by glucose-6-phosphate 1-dehydrogenase: zwf.
alpha-D-Glucose 6-phosphate <=> beta-D-Fructose 6-phosphate (R02740, EC 5.3.1.9). Catalysed by glucose-6-phosphate isomerase: pgi.
alpha-D-Glucose 6-phosphate <=> D-Fructose 6-phosphate (R13199, EC 5.3.1.9). Catalysed by glucose-6-phosphate isomerase: pgi.
D-Glucose 1-phosphate <=> D-Glucose 6-phosphate (R08639, EC 5.4.2.2). Catalysed by phosphoglucomutase: pgm.
D-Glucose 6-phosphate <=> D-Fructose 6-phosphate (R00771, EC 5.3.1.9). Catalysed by glucose-6-phosphate isomerase: pgi.
1D-myo-Inositol 3-phosphate <=> myo-Inositol. 1D-myo-Inositol 3-phosphate + H2O <=> myo-Inositol + Orthophosphate (R01187, EC 3.1.3.25). Catalysed by myo-inositol-1(or 4)-monophosphatase: suhB (RI844_18760).
Starch <=> D-Glucose 1-phosphate. Starch + Orthophosphate <=> Amylose + D-Glucose 1-phosphate (R02111, EC 2.4.1.1). Catalysed by 4-alpha-glucanotransferase: malQ (RI844_13220).
alpha,alpha-Trehalose <=> D-Glucose. alpha,alpha-Trehalose + H2O <=> 2 D-Glucose (R00010, EC 3.2.1.28). Catalysed by alpha,alpha-trehalase: treF (RI844_14225).
L-Homoserine <=> O-Succinyl-L-homoserine. Succinyl-CoA + L-Homoserine <=> CoA + O-Succinyl-L-homoserine (R01777, EC 2.3.1.46). Catalysed by homoserine O-succinyltransferase/O-acetyltransferase: metA (RI844_18640).
O-Succinyl-L-homoserine <=> Succinate + L-Cystathionine. O-Succinyl-L-homoserine + L-Cysteine <=> L-Cystathionine + Succinate (R03260, EC 2.5.1.48). Catalysed by cystathionine gamma-synthase: metB (RI844_12580).
Succinate <=> Succinyl-CoA. ATP + Succinate + CoA <=> ADP + Orthophosphate + Succinyl-CoA (R00405, EC 6.2.1.5). Catalysed by succinyl-CoA synthetase alpha subunit: sucD (RI844_02390); succinyl-CoA synthetase beta subunit: sucC (RI844_02385).
Succinate <=> Fumarate. Quinone + Succinate <=> Hydroquinone + Fumarate (R02164, EC 1.3.5.1). Catalysed by succinate dehydrogenase flavoprotein subunit: sdhA (RI844_02360); succinate dehydrogenase cytochrome b subunit: sdhC (RI844_02350); succinate dehydrogenase membrane anchor subunit: sdhD (RI844_02355).
L-Threonine <=> Glycine. L-Threonine <=> Glycine + Acetaldehyde (R00751, EC 4.1.2.48). Catalysed by threonine aldolase: ltaE (RI844_02090).
Fe-coproporphyrin III <=> Coproporphyrin III. Fe-coproporphyrin III + 2 H+ <=> Coproporphyrin III + Fe2+ (R11329, EC 4.99.1.9). Catalysed by protoporphyrin/coproporphyrin ferrochelatase: hemH.
Aminofructose 6-phosphate <=> Iminoerythrose 4-phosphate. Aminofructose 6-phosphate + D-Ribose 5-phosphate <=> Iminoerythrose 4-phosphate + Sedoheptulose 7-phosphate (R06590, EC 2.2.1.1). Catalysed by transketolase: tkt.
AMP <=> ADP. ATP + AMP <=> 2 ADP (R00127, EC 2.7.4.3). Catalysed by adenylate kinase: adk (RI844_06820).
IMP <=> 1-(5'-Phosphoribosyl)-5-formamido-4-imidazolecarboxamide. IMP + H2O <=> 1-(5'-Phosphoribosyl)-5-formamido-4-imidazolecarboxamide (R01127, EC 3.5.4.10). Catalysed by phosphoribosylaminoimidazolecarboxamide formyltransferase / IMP cyclohydrolase: purH (RI844_11445).
IMP <=> Xanthosine 5'-phosphate. IMP + NAD+ + H2O <=> Xanthosine 5'-phosphate + NADH + H+ (R01130, EC 1.1.1.205). Catalysed by IMP dehydrogenase: guaB (RI844_17910).
Xanthosine 5'-phosphate <=> Xanthine. Xanthosine 5'-phosphate + Diphosphate <=> Xanthine + 5-Phospho-alpha-D-ribose 1-diphosphate (R02142, EC 2.4.2.8). Catalysed by hypoxanthine phosphoribosyltransferase: hpt (RI844_11560), hpt (RI844_15195).
Xanthosine 5'-phosphate <=> Xanthosine. Xanthosine 5'-phosphate + H2O <=> Xanthosine + Orthophosphate (R02719, EC 3.1.3.5). Catalysed by 5'/3'-nucleotidase: surE (RI844_18605).
Xanthosine <=> Xanthine. Xanthosine + Orthophosphate <=> Xanthine + alpha-D-Ribose 1-phosphate (R02297, EC 2.4.2.1). Catalysed by purine-nucleoside phosphorylase: deoD (RI844_03500).
Sulfate <=> Adenylyl sulfate. ATP + Sulfate <=> Diphosphate + Adenylyl sulfate (R00529, EC 2.7.7.4). Catalysed by sulfate adenylyltransferase subunit 1: cysN (RI844_07285); sulfate adenylyltransferase subunit 2: cysD (RI844_07290).
L-Asparagine <=> L-Aspartate. ATP + L-Aspartate + L-Glutamine + H2O <=> AMP + Diphosphate + L-Asparagine + L-Glutamate (R00578, EC 6.3.5.4). Catalysed by asparagine synthase (glutamine-hydrolysing): asnB (RI844_05585).
N-Acetylornithine <=> L-Ornithine. N-Acetylornithine + H2O <=> Acetate + L-Ornithine (R00669, EC 3.5.1.16). Catalysed by acetylornithine deacetylase: argE (RI844_12535).
Ethanol <=> Acetaldehyde. Ethanol + NAD+ <=> Acetaldehyde + NADH + H+ (R00754, EC 1.1.1.1). Catalysed by S-(hydroxymethyl)glutathione dehydrogenase / alcohol dehydrogenase: RI844_13285.
5-Phosphoribosylamine <=> 5-Phospho-alpha-D-ribose 1-diphosphate. 5-Phosphoribosylamine + Diphosphate + L-Glutamate <=> L-Glutamine + 5-Phospho-alpha-D-ribose 1-diphosphate + H2O (R01072, EC 2.4.2.14). Catalysed by amidophosphoribosyltransferase: purF (RI844_19880).
Butanoyl-CoA <=> Crotonoyl-CoA. Butanoyl-CoA + NAD+ <=> Crotonoyl-CoA + NADH + H+ (R01171, EC 1.3.1.44). Catalysed by enoyl-[acyl-carrier protein] reductase / trans-2-enoyl-CoA reductase (NAD+): RI844_07920.
Apo-[acyl-carrier protein] <=> Acyl-carrier protein. CoA + Apo-[acyl-carrier protein] <=> Adenosine 3',5'-bisphosphate + Acyl-carrier protein (R01625, EC 2.7.8.7). Catalysed by holo-[acyl-carrier protein] synthase: acpS (RI844_18525).
(S)-3-Hydroxybutanoyl-CoA <=> Acetoacetyl-CoA. (S)-3-Hydroxybutanoyl-CoA + NAD+ <=> Acetoacetyl-CoA + NADH + H+ (R01975, EC 1.1.1.35). Catalysed by 3-hydroxyacyl-CoA dehydrogenase / enoyl-CoA hydratase / 3-hydroxybutyryl-CoA epimerase: fadJ (RI844_19585); 3-hydroxyacyl-CoA dehydrogenase / enoyl-CoA hydratase / 3-hydroxybutyryl-CoA epimerase / enoyl-CoA isomerase: fadB (RI844_17340).
N-Acetylornithine <=> N-Acetyl-L-glutamate 5-semialdehyde. N-Acetylornithine + 2-Oxoglutarate <=> N-Acetyl-L-glutamate 5-semialdehyde + L-Glutamate (R02283, EC 2.6.1.11). Catalysed by acetylornithine/N-succinyldiaminopimelate aminotransferase: RI844_16665.
Prunasin <=> Mandelonitrile. Prunasin + H2O <=> Mandelonitrile + D-Glucose (R02558, EC 3.2.1.21). Catalysed by beta-glucosidase: RI844_09430, RI844_17040; beta-glucosidase: RI844_18155.
Prunasin <=> Amygdalin. Prunasin + D-Glucose <=> Amygdalin + H2O (R02985, EC 3.2.1.21). Catalysed by beta-glucosidase: RI844_09430, RI844_17040; beta-glucosidase: RI844_18155.
(S)-3-Hydroxybutanoyl-CoA <=> Crotonoyl-CoA. (S)-3-Hydroxybutanoyl-CoA <=> Crotonoyl-CoA + H2O (R03026, EC 4.2.1.17). Catalysed by 3-hydroxyacyl-CoA dehydrogenase / enoyl-CoA hydratase / 3-hydroxybutyryl-CoA epimerase: fadJ; 3-hydroxyacyl-CoA dehydrogenase / enoyl-CoA hydratase / 3-hydroxybutyryl-CoA epimerase / enoyl-CoA isomerase: fadB.
5-Phosphoribosylamine <=> 5'-Phosphoribosylglycinamide. ATP + 5-Phosphoribosylamine + Glycine <=> ADP + Orthophosphate + 5'-Phosphoribosylglycinamide (R04144, EC 6.3.4.13). Catalysed by phosphoribosylamine---glycine ligase: purD (RI844_11435).
5'-Phosphoribosylglycinamide <=> 5'-Phosphoribosyl-N-formylglycinamide. 10-Formyltetrahydrofolate + 5'-Phosphoribosylglycinamide <=> Tetrahydrofolate + 5'-Phosphoribosyl-N-formylglycinamide (R04325, EC 2.1.2.2). Catalysed by phosphoribosylglycinamide formyltransferase 1: purN (RI844_04995).
5'-Phosphoribosyl-N-formylglycinamide <=> 2-(Formamido)-N1-(5'-phosphoribosyl)acetamidine. ATP + 5'-Phosphoribosyl-N-formylglycinamide + L-Glutamine + H2O <=> ADP + Orthophosphate + 2-(Formamido)-N1-(5'-phosphoribosyl)acetamidine + L-Glutamate (R04463, EC 6.3.5.3). Catalysed by phosphoribosylformylglycinamidine synthase: purL (RI844_08755).
2-(Formamido)-N1-(5'-phosphoribosyl)acetamidine <=> Aminoimidazole ribotide. ATP + 2-(Formamido)-N1-(5'-phosphoribosyl)acetamidine <=> ADP + Orthophosphate + Aminoimidazole ribotide (R04208, EC 6.3.3.1). Catalysed by phosphoribosylformylglycinamidine cyclo-ligase: purM (RI844_04990).
5-Carboxyamino-1-(5-phospho-D-ribosyl)imidazole <=> 1-(5-Phospho-D-ribosyl)-5-amino-4-imidazolecarboxylate (R07405, EC 5.4.99.18). Catalysed by 5-(carboxyamino)imidazole ribonucleotide mutase: purE (RI844_14030).
1-(5'-Phosphoribosyl)-5-amino-4-(N-succinocarboxamide)-imidazole <=> 1-(5'-Phosphoribosyl)-5-amino-4-imidazolecarboxamide. 1-(5'-Phosphoribosyl)-5-amino-4-(N-succinocarboxamide)-imidazole <=> Fumarate + 1-(5'-Phosphoribosyl)-5-amino-4-imidazolecarboxamide (R04559, EC 4.3.2.2). Catalysed by adenylosuccinate lyase: purB (RI844_03625).
1-(5'-Phosphoribosyl)-5-amino-4-imidazolecarboxamide <=> 1-(5'-Phosphoribosyl)-5-formamido-4-imidazolecarboxamide. 10-Formyltetrahydrofolate + 1-(5'-Phosphoribosyl)-5-amino-4-imidazolecarboxamide <=> Tetrahydrofolate + 1-(5'-Phosphoribosyl)-5-formamido-4-imidazolecarboxamide (R04560, EC 2.1.2.3). Catalysed by phosphoribosylaminoimidazolecarboxamide formyltransferase / IMP cyclohydrolase: purH.
(2S,3S)-3-Hydroxy-2-methylbutanoyl-CoA <=> 2-Methylacetoacetyl-CoA. (2S,3S)-3-Hydroxy-2-methylbutanoyl-CoA + NAD+ <=> 2-Methylacetoacetyl-CoA + NADH + H+ (R04203, EC 1.1.1.35). Catalysed by 3-hydroxyacyl-CoA dehydrogenase / enoyl-CoA hydratase / 3-hydroxybutyryl-CoA epimerase: fadJ; 3-hydroxyacyl-CoA dehydrogenase / enoyl-CoA hydratase / 3-hydroxybutyryl-CoA epimerase / enoyl-CoA isomerase: fadB.
(2S,3S)-3-Hydroxy-2-methylbutanoyl-CoA <=> 2-Methylbut-2-enoyl-CoA. (2S,3S)-3-Hydroxy-2-methylbutanoyl-CoA <=> 2-Methylbut-2-enoyl-CoA + H2O (R04204, EC 4.2.1.17). Catalysed by 3-hydroxyacyl-CoA dehydrogenase / enoyl-CoA hydratase / 3-hydroxybutyryl-CoA epimerase: fadJ; 3-hydroxyacyl-CoA dehydrogenase / enoyl-CoA hydratase / 3-hydroxybutyryl-CoA epimerase / enoyl-CoA isomerase: fadB.
2-Octaprenyl-6-methoxy-1,4-benzoquinone <=> 2-Octaprenyl-3-methyl-6-methoxy-1,4-benzoquinone. 2-Octaprenyl-6-methoxy-1,4-benzoquinone + S-Adenosyl-L-methionine <=> 2-Octaprenyl-3-methyl-6-methoxy-1,4-benzoquinone + S-Adenosyl-L-homocysteine (R04990). Catalysed by demethylmenaquinone methyltransferase / 2-methoxy-6-polyprenyl-1,4-benzoquinol methylase: ubiE.
2-Octaprenyl-3-methyl-5-hydroxy-6-methoxy-1,4-benzoquinone <=> Ubiquinone-8. 2-Octaprenyl-3-methyl-5-hydroxy-6-methoxy-1,4-benzoquinone + S-Adenosyl-L-methionine <=> Ubiquinone-8 + S-Adenosyl-L-homocysteine (R05614, EC 2.1.1.64). Catalysed by 2-polyprenyl-6-hydroxyphenyl methylase / 3-demethylubiquinone-9 3-methyltransferase: ubiG.
UDP-glucose <=> D-Glucose 1-phosphate. UTP + D-Glucose 1-phosphate <=> Diphosphate + UDP-glucose (R00289, EC 2.7.7.9). Catalysed by UTP--glucose-1-phosphate uridylyltransferase: galU (RI844_06900).
Sucrose <=> D-Fructose. Sucrose + H2O <=> D-Fructose + D-Glucose (R00801, EC 3.2.1.20). Catalysed by alpha-glucosidase: RI844_13155.
Enzyme N6-(dihydrolipoyl)lysine + NAD+ <=> Enzyme N6-(lipoyl)lysine + NADH + H+ (R07618, EC 1.8.1.4). Catalysed by dihydrolipoyl dehydrogenase: lpdA.

Other genes on the map
glpE (RI844_16055): thiosulfate sulfurtransferase [K02439; EC 2.8.1.1]
plsX (RI844_01635): phosphate acyltransferase [K03621; EC 2.3.1.274]

Modules complete in this genome
Valine/isoleucine biosynthesis, pyruvate => valine / 2-oxobutanoate => isoleucine (M00019)
Cysteine biosynthesis, serine => cysteine (M00021)
Shikimate pathway, phosphoenolpyruvate + erythrose-4P => chorismate (M00022)
Tryptophan biosynthesis, chorismate => tryptophan (M00023)
Riboflavin biosynthesis, plants and bacteria, GTP => riboflavin/FMN/FAD (M00125)
Histidine biosynthesis, PRPP => histidine (M00026)
Ubiquinone biosynthesis, prokaryotes, chorismate (+ polyprenyl-PP) => ubiquinol (M00117)
Heme biosynthesis, plants and bacteria, glutamate => heme (M00121)
Leucine biosynthesis, 2-oxoisovalerate => 2-oxoisocaproate (M00432)
